A KEGG organism pathway
Organism: Sphingopyxis fribergensis (Prokaryotes > Bacteria > Alphaproteobacteria > Sphingopyxis) (part 2 of 2)
Genes are placed on KEGG's reference pathway by orthology. The organism may not use every step.

## Further reactions
  Uroporphyrinogen III <=> Precorrin 2. 2 S-Adenosyl-L-methionine + Uroporphyrinogen III <=> 2 S-Adenosyl-L-homocysteine + Precorrin 2 (R03194, EC 2.1.1.107). Catalysed by uroporphyrin-III C-methyltransferase / precorrin-2 dehydrogenase / sirohydrochlorin ferrochelatase: SKP52_16760; uroporphyrin-III C-methyltransferase: cysG (SKP52_11205).
  Precorrin 2 <=> Sirohydrochlorin. Precorrin 2 + NAD+ <=> Sirohydrochlorin + NADH + H+ (R03947, EC 1.3.1.76). Catalysed by uroporphyrin-III C-methyltransferase / precorrin-2 dehydrogenase / sirohydrochlorin ferrochelatase: SKP52_16760.
  Isocitrate <=> Glyoxylate. Isocitrate <=> Succinate + Glyoxylate (R00479, EC 4.1.3.1). Catalysed by isocitrate/methylisocitrate lyase: SKP52_07400.
  3-Phospho-D-glycerate <=> 3-Phosphonooxypyruvate. 3-Phospho-D-glycerate + NAD+ <=> 3-Phosphonooxypyruvate + NADH + H+ (R01513, EC 1.1.1.95). Catalysed by D-3-phosphoglycerate dehydrogenase / 2-oxoglutarate reductase: serA (SKP52_04735).
  D-Ribose 5-phosphate <=> 5-Phospho-alpha-D-ribose 1-diphosphate. ATP + D-Ribose 5-phosphate <=> AMP + 5-Phospho-alpha-D-ribose 1-diphosphate (R01049, EC 2.7.6.1). Catalysed by ribose-phosphate pyrophosphokinase: prs (SKP52_21110).
  L-Serine <=> O-Acetyl-L-serine. L-Serine + Acetyl-CoA <=> O-Acetyl-L-serine + CoA (R00586, EC 2.3.1.30). Catalysed by serine O-acetyltransferase: SKP52_07210, SKP52_15985.
  Hydrogen sulfide + O-Acetyl-L-serine <=> Acetate + L-Cysteine. O-Acetyl-L-serine + Hydrogen sulfide <=> L-Cysteine + Acetate (R00897, EC 2.5.1.47). Catalysed by cysteine synthase: cysK (SKP52_10225), cysB (SKP52_14865).
  L-Serine <=> 5,10-Methylenetetrahydromethanopterin. L-Serine + 5,6,7,8-Tetrahydromethanopterin <=> 5,10-Methylenetetrahydromethanopterin + Glycine + H2O (R09099, EC 2.1.2.1). Catalysed by glycine hydroxymethyltransferase: glyA.
  2-Phospho-D-glycerate <=> 3-Phospho-D-glycerate (R01518, EC 5.4.2.11). Catalysed by 2,3-bisphosphoglycerate-dependent phosphoglycerate mutase: gpmA (SKP52_20860).
  alpha-D-Glucose 6-phosphate <=> beta-D-Fructose 6-phosphate (R02740, EC 5.3.1.9). Catalysed by glucose-6-phosphate isomerase: pgi.
  4-Maleylacetoacetate <=> 4-Fumarylacetoacetate (R03181, EC 5.2.1.2). Catalysed by maleylacetoacetate isomerase: SKP52_07590.
  Benzene-1,2,4-triol <=> 2-Maleylacetate. Benzene-1,2,4-triol + Oxygen <=> 2-Maleylacetate (R03891, EC 1.13.11.37). Catalysed by hydroxyquinol 1,2-dioxygenase: chqB (SKP52_13005).
  Benzene-1,2,4-triol <=> 3-Hydroxy-cis,cis-muconate. Benzene-1,2,4-triol + Oxygen <=> 3-Hydroxy-cis,cis-muconate (R04061, EC 1.13.11.37). Catalysed by hydroxyquinol 1,2-dioxygenase: chqB.
  2,5-Dihydroxybenzoate <=> Maleylpyruvate. 2,5-Dihydroxybenzoate + Oxygen <=> Maleylpyruvate (R02656, EC 1.13.11.4). Catalysed by gentisate 1,2-dioxygenase: SKP52_06950.
  S-(Hydroxymethyl)glutathione <=> S-Formylglutathione. S-(Hydroxymethyl)glutathione + NAD+ <=> S-Formylglutathione + NADH + H+ (R06983, EC 1.1.1.284). Catalysed by S-(hydroxymethyl)glutathione dehydrogenase / alcohol dehydrogenase: adhI (SKP52_16420), SKP52_19400.
  S-Formylglutathione <=> Formate. S-Formylglutathione + H2O <=> Formate + Glutathione (R00527, EC 3.1.2.12). Catalysed by S-formylglutathione hydrolase: SKP52_16390.
  2-Dehydro-3-deoxy-D-gluconate <=> (4S)-4,6-Dihydroxy-2,5-dioxohexanoate. 2-Dehydro-3-deoxy-D-gluconate + NAD+ <=> (4S)-4,6-Dihydroxy-2,5-dioxohexanoate + NADH + H+ (R01542, EC 1.1.1.127). Catalysed by 2-dehydro-3-deoxy-D-gluconate 5-dehydrogenase: kduD (SKP52_19510).
  L-Aspartate 4-semialdehyde <=> (2S,4S)-4-Hydroxy-2,3,4,5-tetrahydrodipicolinate. L-Aspartate 4-semialdehyde + Pyruvate <=> (2S,4S)-4-Hydroxy-2,3,4,5-tetrahydrodipicolinate + H2O (R10147, EC 4.3.3.7). Catalysed by 4-hydroxy-tetrahydrodipicolinate synthase: dapA (SKP52_12480).
  Ectoine <=> 5-Hydroxyectoine. Ectoine + 2-Oxoglutarate + Oxygen <=> 5-Hydroxyectoine + Succinate + CO2 (R08050, EC 1.14.11.55). Catalysed by ectoine hydroxylase: ectD (SKP52_15805).
  3-Hydroxypimeloyl-CoA <=> 3-Oxopimeloyl-CoA. 3-Hydroxypimeloyl-CoA + NAD+ <=> 3-Oxopimeloyl-CoA + NADH + H+ (R05305, EC 1.1.1.35). Catalysed by 3-hydroxyacyl-CoA dehydrogenase: fadB, SKP52_19425.
  3-Oxopimeloyl-CoA <=> Glutaryl-CoA. 3-Oxopimeloyl-CoA + CoA <=> Glutaryl-CoA + Acetyl-CoA (R05586, EC 2.3.1.16). Catalysed by acetyl-CoA acyltransferase: fadA1, fadA2.
  Xanthine <=> Urate. Xanthine + NAD+ + H2O <=> Urate + NADH + H+ (R02103, EC 1.17.1.4). Catalysed by xanthine dehydrogenase YagR molybdenum-binding subunit: SKP52_05985; xanthine dehydrogenase YagS FAD-binding subunit: SKP52_05980; xanthine dehydrogenase YagT iron-sulfur-binding subunit: SKP52_05975.
  Ammonia <=> L-Glutamine. ATP + L-Glutamate + Ammonia <=> ADP + Orthophosphate + L-Glutamine (R00253, EC 6.3.1.2). Catalysed by glutamine synthetase: SKP52_09540, SKP52_09555, glnA (SKP52_17910).
  Acrylic acid <=> Acrylamide. Acrylic acid + Ammonia <=> Acrylamide + H2O (R05551, EC 3.5.1.4). Catalysed by amidase: SKP52_04695.
  3'-Phosphoadenylyl sulfate <=> Adenylyl sulfate. 3'-Phosphoadenylyl sulfate + H2O <=> Adenylyl sulfate + Orthophosphate (R00508, EC 3.1.3.7). Catalysed by 3'(2'), 5'-bisphosphate nucleotidase: SKP52_10240.
  O-Succinyl-L-homoserine + Hydrogen sulfide <=> L-Homocysteine + Succinate (R01288, EC 2.5.1.-). Catalysed by O-succinylhomoserine sulfhydrylase: metZ (SKP52_09810).
  Hydrogen sulfide <=> Polysulfide. n Hydrogen sulfide + n Quinone <=> Polysulfide + n Hydroquinone (R10152, EC 1.8.5.4). Catalysed by sulfide:quinone oxidoreductase: SKP52_11110.
  3-Oxoadipate <=> 2-Maleylacetate. 3-Oxoadipate + NAD+ <=> 2-Maleylacetate + NADH + H+ (R02988, EC 1.3.1.32). Catalysed by maleylacetate reductase: tftE (SKP52_13010), SKP52_13185.
  3-Oxoadipate <=> 2-Maleylacetate. 3-Oxoadipate + NADP+ <=> 2-Maleylacetate + NADPH + H+ (R02989, EC 1.3.1.32). Catalysed by maleylacetate reductase: tftE, SKP52_13185.
  3-Oxoadipate <=> 3-Oxoadipyl-CoA. Succinyl-CoA + 3-Oxoadipate <=> Succinate + 3-Oxoadipyl-CoA (R02990, EC 2.8.3.6). Catalysed by 3-oxoadipate CoA-transferase, alpha subunit: pcaI (SKP52_13150); 3-oxoadipate CoA-transferase, beta subunit: pcaJ (SKP52_13155).
  Methanethiol <=> Dimethyl sulfide. S-Adenosyl-L-methionine + Methanethiol <=> S-Adenosyl-L-homocysteine + Dimethyl sulfide (R11546, EC 2.1.1.334). Catalysed by methanethiol S-methyltransferase: SKP52_05030.
  Thiosulfate <=> Sulfite. Thiosulfate + Cyanide ion <=> Sulfite + Thiocyanate (R01931, EC 2.8.1.1). Catalysed by thiosulfate/3-mercaptopyruvate sulfurtransferase: SKP52_00555.
  D-Glucose 1-phosphate <=> UDP-glucose. UTP + D-Glucose 1-phosphate <=> Diphosphate + UDP-glucose (R00289, EC 2.7.7.9). Catalysed by UTP--glucose-1-phosphate uridylyltransferase: exoN1 (SKP52_03195), exoN2 (SKP52_11665), exoN3 (SKP52_15935), exoN4 (SKP52_22165).
  UDP-glucose <=> UDP-glucuronate. UDP-glucose + H2O + 2 NAD+ <=> UDP-glucuronate + 2 NADH + 2 H+ (R00286, EC 1.1.1.22). Catalysed by UDPglucose 6-dehydrogenase: ugd (SKP52_10465), rkpK (SKP52_15950).
  O-Phospho-L-serine <=> L-Serine. O-Phospho-L-serine + H2O <=> L-Serine + Orthophosphate (R00582, EC 3.1.3.3). Catalysed by phosphoserine phosphatase: SKP52_12105.
  Ethanol <=> Acetaldehyde. Ethanol + NAD+ <=> Acetaldehyde + NADH + H+ (R00754, EC 1.1.1.1). Catalysed by S-(hydroxymethyl)glutathione dehydrogenase / alcohol dehydrogenase: adhI, SKP52_19400; alcohol dehydrogenase, propanol-preferring: SKP52_01110, SKP52_22590.
  D-Fructose 1-phosphate <=> Glycerone phosphate. D-Fructose 1-phosphate <=> Glycerone phosphate + D-Glyceraldehyde (R02568, EC 4.1.2.13). Catalysed by fructose-bisphosphate aldolase, class I: fda.
  alpha-D-Glucose <=> beta-D-Glucose (R01602, EC 5.1.3.3). Catalysed by aldose 1-epimerase: SKP52_01900.
  D-Glucono-1,5-lactone <=> D-Gluconic acid. D-Glucono-1,5-lactone + H2O <=> D-Gluconic acid (R01519, EC 3.1.1.17). Catalysed by gluconolactonase: SKP52_06135, SKP52_17310.
  beta-D-Glucose <=> beta-D-Glucose 6-phosphate. ATP + beta-D-Glucose <=> ADP + beta-D-Glucose 6-phosphate (R01600, EC 2.7.1.2). Catalysed by glucokinase: glk (SKP52_09600).
  alpha-D-Glucose <=> alpha-D-Glucose 6-phosphate. ATP + alpha-D-Glucose <=> ADP + alpha-D-Glucose 6-phosphate (R01786, EC 2.7.1.2). Catalysed by glucokinase: glk.
  Butanal <=> Butanoyl-CoA. Butanal + CoA + NAD+ <=> Butanoyl-CoA + NADH + H+ (R01172, EC 1.2.1.10). Catalysed by acetaldehyde dehydrogenase: SKP52_00930.
  Delta4-Dafachronic acid <=> (25S)-3-Oxocholest-4-en-26-oyl-CoA. ATP + Delta4-Dafachronic acid + CoA <=> AMP + Diphosphate + (25S)-3-Oxocholest-4-en-26-oyl-CoA (R10770, EC 6.2.1.42). Catalysed by 3-oxocholest-4-en-26-oate---CoA ligase: SKP52_13335, SKP52_24420.
  (25R)-3-Oxocholest-4-en-26-oate <=> (25R)-3-Oxocholest-4-en-26-oyl-CoA. (25R)-3-Oxocholest-4-en-26-oate + ATP + CoA <=> (25R)-3-Oxocholest-4-en-26-oyl-CoA + AMP + Diphosphate (R13461, EC 6.2.1.42). Catalysed by 3-oxocholest-4-en-26-oate---CoA ligase: SKP52_13335, SKP52_24420.
  D-Glucuronate <=> D-Fructuronate (R01482, EC 5.3.1.12). Catalysed by glucuronate isomerase: uxaC.
  Pyridoxamine <=> Pyridoxal. Pyridoxamine + H2O + Oxygen <=> Pyridoxal + Ammonia + Hydrogen peroxide (R01710, EC 1.4.3.5). Catalysed by pyridoxamine 5'-phosphate oxidase: pdxH (SKP52_04965).
  Pyridoxine <=> Pyridoxal. Pyridoxine + Oxygen <=> Pyridoxal + Hydrogen peroxide (R01711, EC 1.4.3.5). Catalysed by pyridoxamine 5'-phosphate oxidase: pdxH.
  L-Homoserine <=> O-Phospho-L-homoserine. ATP + L-Homoserine <=> ADP + O-Phospho-L-homoserine (R01771, EC 2.7.1.39). Catalysed by homoserine kinase type II: thrB (SKP52_09455).
  O-Phospho-L-homoserine <=> L-Threonine. O-Phospho-L-homoserine + H2O <=> L-Threonine + Orthophosphate (R01466, EC 4.2.3.1). Catalysed by threonine synthase: thrC (SKP52_06745).
  L-Threonine <=> Glycine. L-Threonine <=> Glycine + Acetaldehyde (R00751, EC 4.1.2.48). Catalysed by threonine aldolase: SKP52_04630.
  L-Homoserine <=> L-Aspartate 4-semialdehyde. L-Homoserine + NAD+ <=> L-Aspartate 4-semialdehyde + NADH + H+ (R01773, EC 1.1.1.3). Catalysed by homoserine dehydrogenase: SKP52_21895.
  L-Homoserine <=> L-Aspartate 4-semialdehyde. L-Homoserine + NADP+ <=> L-Aspartate 4-semialdehyde + NADPH + H+ (R01775, EC 1.1.1.3). Catalysed by homoserine dehydrogenase: SKP52_21895.
  L-Homoserine <=> O-Succinyl-L-homoserine. Succinyl-CoA + L-Homoserine <=> CoA + O-Succinyl-L-homoserine (R01777, EC 2.3.1.46). Catalysed by homoserine O-acetyltransferase/O-succinyltransferase: SKP52_09235, metX (SKP52_20585).
  Testosterone <=> Androstenedione. Testosterone + NAD+ <=> Androstenedione + NADH + H+ (R01836, EC 1.1.1.51). Catalysed by 3(or 17)beta-hydroxysteroid dehydrogenase: SKP52_13580.
  Androsta-1,4-diene-3,17-dione <=> 9alpha-Hydroxyandrosta-1,4-diene-3,17-dione. Androsta-1,4-diene-3,17-dione + 2 Reduced ferredoxin + 2 H+ + Oxygen <=> 9alpha-Hydroxyandrosta-1,4-diene-3,17-dione + 2 Oxidized ferredoxin + H2O (R09860, EC 1.14.15.30). Catalysed by 3-ketosteroid 9alpha-monooxygenase subunit A: SKP52_00800.
  3-Hydroxy-9,10-secoandrosta-1,3,5(10)-triene-9,17-dione <=> 3,4-Dihydroxy-9,10-secoandrosta-1,3,5(10)-triene-9,17-dione. 3-Hydroxy-9,10-secoandrosta-1,3,5(10)-triene-9,17-dione + Reduced FMN + Oxygen <=> 3,4-Dihydroxy-9,10-secoandrosta-1,3,5(10)-triene-9,17-dione + FMN + H2O (R09819, EC 1.14.14.12). Catalysed by 3-hydroxy-9,10-secoandrosta-1,3,5(10)-triene-9,17-dione monooxygenase: SKP52_14060.
  Testosterone <=> Androstenedione. Testosterone + NADP+ <=> Androstenedione + NADPH + H+ (R01838, EC 1.1.1.51). Catalysed by 3(or 17)beta-hydroxysteroid dehydrogenase: SKP52_13580.
  D-Mannonate <=> D-Fructuronate. D-Mannonate + NAD+ <=> D-Fructuronate + NADH + H+ (R02454, EC 1.1.1.57). Catalysed by fructuronate reductase: SKP52_19485.
  (4R,7R)-4-Isopropenyl-7-methyl-2-oxo-oxepanone <=> (3R)-6-Hydroxy-3-isopropenyl-heptanoate. (4R,7R)-4-Isopropenyl-7-methyl-2-oxo-oxepanone + H2O <=> (3R)-6-Hydroxy-3-isopropenyl-heptanoate (R06390, EC 3.1.1.83). Catalysed by epsilon-lactone hydrolase: SKP52_11950.
  epsilon-Caprolactone <=> 6-Hydroxyhexanoic acid. epsilon-Caprolactone + H2O <=> 6-Hydroxyhexanoic acid (R03751, EC 3.1.1.17, 3.1.1.83). Catalysed by gluconolactonase: SKP52_06135, SKP52_17310; epsilon-lactone hydrolase: SKP52_11950.
  N-Succinyl-LL-2,6-diaminoheptanedioate <=> LL-2,6-Diaminoheptanedioate. N-Succinyl-LL-2,6-diaminoheptanedioate + H2O <=> Succinate + LL-2,6-Diaminoheptanedioate (R02734, EC 3.5.1.18). Catalysed by succinyl-diaminopimelate desuccinylase: dapE (SKP52_00045).
  LL-2,6-Diaminoheptanedioate <=> meso-2,6-Diaminoheptanedioate (R02735, EC 5.1.1.7). Catalysed by diaminopimelate epimerase: dapF (SKP52_18220).
  meso-2,6-Diaminoheptanedioate <=> L-Lysine. meso-2,6-Diaminoheptanedioate <=> L-Lysine + CO2 (R00451, EC 4.1.1.20). Catalysed by diaminopimelate decarboxylase: SKP52_15150, lysA (SKP52_16765).
  2-Carboxy-2,5-dihydro-5-oxofuran-2-acetate <=> 2-Oxo-2,3-dihydrofuran-5-acetate. 2-Carboxy-2,5-dihydro-5-oxofuran-2-acetate <=> 2-Oxo-2,3-dihydrofuran-5-acetate + CO2 (R03470, EC 4.1.1.44). Catalysed by 4-carboxymuconolactone decarboxylase: SKP52_01170, SKP52_03115.
  D-Allose 6-phosphate <=> D-Allulose 6-phosphate (R09030, EC 5.3.1.6). Catalysed by ribose 5-phosphate isomerase B: SKP52_07060.
  3-Hydroxy-3-(4-methylpent-3-en-1-yl)glutaryl-CoA <=> 7-Methyl-3-oxo-6-octenoyl-CoA. 3-Hydroxy-3-(4-methylpent-3-en-1-yl)glutaryl-CoA <=> 7-Methyl-3-oxo-6-octenoyl-CoA + Acetate (R08090, EC 4.1.3.4). Catalysed by hydroxymethylglutaryl-CoA lyase: SKP52_06160.
  7-Methyl-3-oxo-6-octenoyl-CoA <=> 5-Methylhex-4-enoyl-CoA + Acetyl-CoA. 7-Methyl-3-oxo-6-octenoyl-CoA + CoA <=> 5-Methylhex-4-enoyl-CoA + Acetyl-CoA (R08091, EC 2.3.1.16). Catalysed by acetyl-CoA acyltransferase: fadA1, fadA2.
  (2E)-5-Methylhexa-2,4-dienoyl-CoA <=> 3-Hydroxy-5-methylhex-4-enoyl-CoA. (2E)-5-Methylhexa-2,4-dienoyl-CoA + H2O <=> 3-Hydroxy-5-methylhex-4-enoyl-CoA (R08093, EC 4.2.1.17). Catalysed by enoyl-CoA hydratase: fadB1.
  3-Hydroxy-5-methylhex-4-enoyl-CoA <=> 5-Methyl-3-oxo-4-hexenoyl-CoA. 3-Hydroxy-5-methylhex-4-enoyl-CoA + NAD+ <=> 5-Methyl-3-oxo-4-hexenoyl-CoA + NADH + H+ (R08094, EC 1.1.1.35). Catalysed by 3-hydroxyacyl-CoA dehydrogenase: SKP52_22325.
  5-Methyl-3-oxo-4-hexenoyl-CoA <=> 3-Methylcrotonyl-CoA. 5-Methyl-3-oxo-4-hexenoyl-CoA + CoA <=> 3-Methylcrotonyl-CoA + Acetyl-CoA (R08095, EC 2.3.1.16). Catalysed by acetyl-CoA acyltransferase: fadA1, fadA2.
  2-Chloromaleylacetate <=> 2-Maleylacetate. 2-Chloromaleylacetate + NADH <=> 2-Maleylacetate + NAD+ + Cl- (R05355, EC 1.3.1.32). Catalysed by maleylacetate reductase: tftE, SKP52_13185.
  O-Phospho-L-serine <=> 3-Phosphonooxypyruvate. O-Phospho-L-serine + 2-Oxoglutarate <=> 3-Phosphonooxypyruvate + L-Glutamate (R04173, EC 2.6.1.52). Catalysed by phosphoserine aminotransferase: serC (SKP52_04740).
  2,3,4,5-Tetrahydrodipicolinate <=> (2S,4S)-4-Hydroxy-2,3,4,5-tetrahydrodipicolinate. 2,3,4,5-Tetrahydrodipicolinate + NAD+ + H2O <=> (2S,4S)-4-Hydroxy-2,3,4,5-tetrahydrodipicolinate + NADH + H+ (R04198, EC 1.17.1.8). Catalysed by 4-hydroxy-tetrahydrodipicolinate reductase: dapB (SKP52_23530).
  2,3,4,5-Tetrahydrodipicolinate <=> (2S,4S)-4-Hydroxy-2,3,4,5-tetrahydrodipicolinate. 2,3,4,5-Tetrahydrodipicolinate + NADP+ + H2O <=> (2S,4S)-4-Hydroxy-2,3,4,5-tetrahydrodipicolinate + NADPH + H+ (R04199, EC 1.17.1.8). Catalysed by 4-hydroxy-tetrahydrodipicolinate reductase: dapB.
  Protoanemonin <=> cis-Acetylacrylate. Protoanemonin + H2O <=> cis-Acetylacrylate (R05510, EC 3.1.1.45). Catalysed by carboxymethylenebutenolidase: SKP52_07675, SKP52_18515, SKP52_20760.
  2-Bromomaleylacetate <=> 2-Maleylacetate. 2-Bromomaleylacetate + NADH + H+ <=> 2-Maleylacetate + NAD+ + Bromide (R07781, EC 1.3.1.32). Catalysed by maleylacetate reductase: tftE, SKP52_13185.
  2,3,4,5-Tetrahydrodipicolinate <=> N-Succinyl-2-L-amino-6-oxoheptanedioate. Succinyl-CoA + 2,3,4,5-Tetrahydrodipicolinate + H2O <=> CoA + N-Succinyl-2-L-amino-6-oxoheptanedioate (R04365, EC 2.3.1.117). Catalysed by 2,3,4,5-tetrahydropyridine-2,6-dicarboxylate N-succinyltransferase: dapD (SKP52_20875).
  N-Succinyl-LL-2,6-diaminoheptanedioate <=> N-Succinyl-2-L-amino-6-oxoheptanedioate. N-Succinyl-LL-2,6-diaminoheptanedioate + 2-Oxoglutarate <=> N-Succinyl-2-L-amino-6-oxoheptanedioate + L-Glutamate (R04475, EC 2.6.1.17). Catalysed by acetylornithine/N-succinyldiaminopimelate aminotransferase: argD1 (SKP52_07710).
  cis-4-Carboxymethylenebut-2-en-4-olide <=> 2-Maleylacetate. cis-4-Carboxymethylenebut-2-en-4-olide + H2O <=> 2-Maleylacetate (R03893, EC 3.1.1.45). Catalysed by carboxymethylenebutenolidase: SKP52_07675, SKP52_18515, SKP52_20760.
  1,2-Dichloroethane <=> 2-Chloroethanol. 1,2-Dichloroethane + H2O <=> 2-Chloroethanol + Hydrochloric acid (R05284, EC 3.8.1.5). Catalysed by haloalkane dehalogenase: dhmA (SKP52_04710).
  Chloroacetaldehyde <=> Chloroacetic acid. Chloroacetaldehyde + NAD+ + H2O <=> Chloroacetic acid + NADH + H+ (R05286, EC 1.2.1.3). Catalysed by aldehyde dehydrogenase (NAD+): sapD, alkH.
  Chloroacetic acid <=> Glycolate. Chloroacetic acid + H2O <=> Glycolate + Hydrochloric acid (R05287, EC 3.8.1.2). Catalysed by 2-haloacid dehalogenase: SKP52_21195.
  trans-1,3-Dichloropropene <=> trans-3-Chloro-2-propene-1-ol. trans-1,3-Dichloropropene + H2O <=> trans-3-Chloro-2-propene-1-ol + Hydrochloric acid (R05367, EC 3.8.1.5). Catalysed by haloalkane dehalogenase: dhmA.
  trans-3-Chloro-2-propene-1-ol <=> trans-3-Chloroallyl aldehyde. trans-3-Chloro-2-propene-1-ol + NAD+ <=> trans-3-Chloroallyl aldehyde + NADH + H+ (R05233, EC 1.1.1.1). Catalysed by S-(hydroxymethyl)glutathione dehydrogenase / alcohol dehydrogenase: adhI, SKP52_19400; alcohol dehydrogenase, propanol-preferring: SKP52_01110, SKP52_22590.
  trans-3-Chloroallyl aldehyde <=> trans-3-Chloroacrylic acid. trans-3-Chloroallyl aldehyde + H2O <=> trans-3-Chloroacrylic acid + 2 H+ (R05237, EC 1.2.1.3). Catalysed by aldehyde dehydrogenase (NAD+): sapD, alkH.
  cis-1,3-Dichloropropene <=> cis-3-Chloro-2-propene-1-ol. cis-1,3-Dichloropropene + H2O <=> cis-3-Chloro-2-propene-1-ol + Hydrochloric acid (R05368, EC 3.8.1.5). Catalysed by haloalkane dehalogenase: dhmA.
  cis-3-Chloro-2-propene-1-ol <=> cis-3-Chloroallyl aldehyde. cis-3-Chloro-2-propene-1-ol + NAD+ <=> cis-3-Chloroallyl aldehyde + NADH + H+ (R05234, EC 1.1.1.1). Catalysed by S-(hydroxymethyl)glutathione dehydrogenase / alcohol dehydrogenase: adhI, SKP52_19400; alcohol dehydrogenase, propanol-preferring: SKP52_01110, SKP52_22590.
  cis-3-Chloroallyl aldehyde <=> cis-3-Chloroacrylic acid. cis-3-Chloroallyl aldehyde + H2O <=> cis-3-Chloroacrylic acid + 2 H+ (R05238, EC 1.2.1.3). Catalysed by aldehyde dehydrogenase (NAD+): sapD, alkH.
  1,3,4,6-Tetrachloro-1,4-cyclohexadiene <=> 2,4,5-Trichloro-2,5-cyclohexadiene-1-ol. 1,3,4,6-Tetrachloro-1,4-cyclohexadiene + H2O <=> 2,4,5-Trichloro-2,5-cyclohexadiene-1-ol + Hydrochloric acid (R05369, EC 3.8.1.5). Catalysed by haloalkane dehalogenase: dhmA.
  2,4,5-Trichloro-2,5-cyclohexadiene-1-ol <=> 2,5-Dichloro-2,5-cyclohexadiene-1,4-diol. 2,4,5-Trichloro-2,5-cyclohexadiene-1-ol + H2O <=> 2,5-Dichloro-2,5-cyclohexadiene-1,4-diol + Hydrochloric acid (R05370, EC 3.8.1.5). Catalysed by haloalkane dehalogenase: dhmA.
  Phenylacetaldehyde <=> Phenylacetic acid. Phenylacetaldehyde + NAD+ + H2O <=> Phenylacetic acid + NADH + H+ (R02536, EC 1.2.1.39). Catalysed by phenylacetaldehyde dehydrogenase: feaB (SKP52_01035).
  Benzoylacetyl-CoA <=> Benzoyl-CoA. Benzoylacetyl-CoA + CoA <=> Benzoyl-CoA + Acetyl-CoA (R05506, EC 2.3.1.16). Catalysed by acetyl-CoA acyltransferase: fadA1, fadA2.
  3-(3-Hydroxyphenyl)propanoic acid <=> 3-(2,3-Dihydroxyphenyl)propanoate. 3-(3-Hydroxyphenyl)propanoic acid + Oxygen + NADH + H+ <=> 3-(2,3-Dihydroxyphenyl)propanoate + H2O + NAD+ (R06786, EC 1.14.13.127). Catalysed by 3-(3-hydroxy-phenyl)propionate hydroxylase: SKP52_13040.
  Phenylpropanoate <=> cis-3-(Carboxy-ethyl)-3,5-cyclo-hexadiene-1,2-diol. Phenylpropanoate + Oxygen + NADH + H+ <=> cis-3-(Carboxy-ethyl)-3,5-cyclo-hexadiene-1,2-diol + NAD+ (R06782, EC 1.14.12.19). Catalysed by 3-phenylpropionate/trans-cinnamate dioxygenase ferredoxin reductase component: fdr1, fdr2, SKP52_24505.
  Ethylbenzene <=> cis-1,2-Dihydro-3-ethylcatechol. Ethylbenzene + Oxygen + NADH + H+ <=> cis-1,2-Dihydro-3-ethylcatechol + NAD+ (R05440, EC 1.14.12.-). Catalysed by ethylbenzene dioxygenase subunit alpha: SKP52_00880; ethylbenzene dioxygenase subunit beta: SKP52_00885.
  cis-2-Chloro-4-carboxymethylenebut-2-en-1,4-olide <=> 2-Chloromaleylacetate. cis-2-Chloro-4-carboxymethylenebut-2-en-1,4-olide + H2O <=> 2-Chloromaleylacetate (R05511, EC 3.1.1.45). Catalysed by carboxymethylenebutenolidase: SKP52_07675, SKP52_18515, SKP52_20760.
  trans-4-Carboxymethylenebut-2-en-4-olide <=> 2-Maleylacetate. trans-4-Carboxymethylenebut-2-en-4-olide + H2O <=> 2-Maleylacetate (R06838, EC 3.1.1.45). Catalysed by carboxymethylenebutenolidase: SKP52_07675, SKP52_18515, SKP52_20760.
  D-Mannonate <=> 2-Dehydro-3-deoxy-D-gluconate. D-Mannonate <=> 2-Dehydro-3-deoxy-D-gluconate + H2O (R05606, EC 4.2.1.8). Catalysed by mannonate dehydratase: rspA (SKP52_19780).
  Ferulate <=> Feruloyl-CoA. Ferulate + CoA + ATP <=> Feruloyl-CoA + Products of ATP breakdown (R05744, EC 6.2.1.34). Catalysed by trans-feruloyl-CoA synthase: SKP52_00900.
  N-Cyclohexylformamide <=> Cyclohexyl isocyanide. N-Cyclohexylformamide <=> Cyclohexyl isocyanide + H2O (R05771, EC 4.2.1.103). Catalysed by cyclohexyl-isocyanide hydratase: SKP52_03745.
  (4S,7R)-4-Isopropenyl-7-methyl-2-oxo-oxepanone <=> (3S)-6-Hydroxy-3-isopropenyl-heptanoate. (4S,7R)-4-Isopropenyl-7-methyl-2-oxo-oxepanone + H2O <=> (3S)-6-Hydroxy-3-isopropenyl-heptanoate (R06392, EC 3.1.1.83). Catalysed by epsilon-lactone hydrolase: SKP52_11950.
  2,5-Dichloro-carboxymethylenebut-2-en-4-olide <=> 2,5-Dichloro-4-oxohex-2-enedioate. 2,5-Dichloro-carboxymethylenebut-2-en-4-olide + H2O <=> 2,5-Dichloro-4-oxohex-2-enedioate (R06835, EC 3.1.1.45). Catalysed by carboxymethylenebutenolidase: SKP52_07675, SKP52_18515, SKP52_20760.
  2,5-Dichloro-4-oxohex-2-enedioate <=> 2-Chloro-3-oxoadipate. 2,5-Dichloro-4-oxohex-2-enedioate + 2 NADH + 2 H+ <=> 2-Chloro-3-oxoadipate + Hydrochloric acid + 2 NAD+ (R06848, EC 1.3.1.32). Catalysed by maleylacetate reductase: tftE, SKP52_13185.
  1-Hydroxymethylnaphthalene <=> 1-Naphthaldehyde. 1-Hydroxymethylnaphthalene + NAD+ <=> 1-Naphthaldehyde + NADH + H+ (R06917, EC 1.1.1.1). Catalysed by S-(hydroxymethyl)glutathione dehydrogenase / alcohol dehydrogenase: adhI, SKP52_19400; alcohol dehydrogenase, propanol-preferring: SKP52_01110, SKP52_22590.
  (2-Naphthyl)methanol <=> 2-Naphthaldehyde. (2-Naphthyl)methanol + NAD+ <=> 2-Naphthaldehyde + NADH + H+ (R06927, EC 1.1.1.1). Catalysed by S-(hydroxymethyl)glutathione dehydrogenase / alcohol dehydrogenase: adhI, SKP52_19400; alcohol dehydrogenase, propanol-preferring: SKP52_01110, SKP52_22590.
  2-Phenylacetamide <=> Phenylacetic acid. 2-Phenylacetamide + H2O <=> Phenylacetic acid + Ammonia (R02540, EC 3.5.1.4). Catalysed by amidase: SKP52_04695.
  Phenylacetonitrile <=> Phenylacetic acid. Phenylacetonitrile + 2 H2O <=> Phenylacetic acid + Ammonia (R07855, EC 3.5.5.1). Catalysed by nitrilase: SKP52_06945.
  beta-1,2,3,4,5,6-Hexachlorocyclohexane <=> beta-2,3,4,5,6-Pentachlorocyclohexanol. beta-1,2,3,4,5,6-Hexachlorocyclohexane + H2O <=> beta-2,3,4,5,6-Pentachlorocyclohexanol + Hydrochloric acid (R07669, EC 3.8.1.5). Catalysed by haloalkane dehalogenase: dhmA.
  beta-2,3,4,5,6-Pentachlorocyclohexanol <=> beta-2,3,5,6-Tetrachloro-1,4-cyclohexanediol. beta-2,3,4,5,6-Pentachlorocyclohexanol + H2O <=> beta-2,3,5,6-Tetrachloro-1,4-cyclohexanediol + Hydrochloric acid (R07670, EC 3.8.1.5). Catalysed by haloalkane dehalogenase: dhmA.
  Thiobenzamide <=> Thiobenzamide S-oxide. Thiobenzamide + Oxygen + NADPH + H+ <=> Thiobenzamide S-oxide + NADP+ + H2O (R07836, EC 1.14.13.-). Catalysed by monooxygenase: SKP52_22470.
  Thiobenzamide S-oxide <=> Thiobenzamide S,S-dioxide. Thiobenzamide S-oxide + NADPH + H+ + Oxygen <=> Thiobenzamide S,S-dioxide + NADP+ + H2O (R07837, EC 1.14.13.-). Catalysed by monooxygenase: SKP52_22470.
  Benzonitrile <=> Benzoate. Benzonitrile + 2 H2O <=> Benzoate + Ammonia (R05591, EC 3.5.5.1). Catalysed by nitrilase: SKP52_06945.
  Benzamide <=> Benzoate. Benzamide + H2O <=> Benzoate + Ammonia (R05590, EC 3.5.1.4). Catalysed by amidase: SKP52_04695.
  Trinitrotoluene <=> 4-Hydroxylamino-2,6-dinitrotoluene. Trinitrotoluene + 2 NADPH + 2 H+ <=> 4-Hydroxylamino-2,6-dinitrotoluene + 2 NADP+ + H2O (R08014, EC 1.-.-.-). Catalysed by N-ethylmaleimide reductase: nemA3 (SKP52_13080), nemA (SKP52_21265).
  Trinitrotoluene <=> 4-Hydroxylamino-2,6-dinitrotoluene. Trinitrotoluene + 2 NADH + 2 H+ <=> 4-Hydroxylamino-2,6-dinitrotoluene + 2 NAD+ + H2O (R08017, EC 1.-.-.-). Catalysed by N-ethylmaleimide reductase: nemA3, nemA.
  Trinitrotoluene <=> 2-Hydroxylamino-4,6-dinitrotoluene. Trinitrotoluene + 2 NADH + 2 H+ <=> 2-Hydroxylamino-4,6-dinitrotoluene + 2 NAD+ + H2O (R08042, EC 1.-.-.-). Catalysed by N-ethylmaleimide reductase: nemA3, nemA.
  5-Fluoromuconolactone <=> 2-Maleylacetate. 5-Fluoromuconolactone + H2O <=> 2-Maleylacetate + Hydrofluoric acid (R08120, EC 3.1.1.45). Catalysed by carboxymethylenebutenolidase: SKP52_07675, SKP52_18515, SKP52_20760.
  4-Fluoromuconolactone <=> 2-Maleylacetate. 4-Fluoromuconolactone + H2O <=> 2-Maleylacetate + Hydrofluoric acid (R08121, EC 3.1.1.45). Catalysed by carboxymethylenebutenolidase: SKP52_07675, SKP52_18515, SKP52_20760.
  2,3,5-Trichlorodienelactone <=> 2,3,5-Trichloromaleylacetate. 2,3,5-Trichlorodienelactone + H2O <=> 2,3,5-Trichloromaleylacetate (R09136, EC 3.1.1.45). Catalysed by carboxymethylenebutenolidase: SKP52_07675, SKP52_18515, SKP52_20760.
  2,3,5-Trichloromaleylacetate <=> 2,4-Dichloro-3-oxoadipate. 2,3,5-Trichloromaleylacetate + 2 NADH + 2 H+ <=> 2,4-Dichloro-3-oxoadipate + 2 NAD+ + Hydrochloric acid (R09137, EC 1.3.1.32). Catalysed by maleylacetate reductase: tftE, SKP52_13185.
  2,3,5-Trichloromaleylacetate <=> 2,4-Dichloro-3-oxoadipate. 2,3,5-Trichloromaleylacetate + 2 NADPH + 2 H+ <=> 2,4-Dichloro-3-oxoadipate + 2 NADP+ + Hydrochloric acid (R09138, EC 1.3.1.32). Catalysed by maleylacetate reductase: tftE, SKP52_13185.
  3-Chloro-2-methyldienelactone <=> 3-Chloro-2-methylmaleylacetate. 3-Chloro-2-methyldienelactone + H2O <=> 3-Chloro-2-methylmaleylacetate (R09220, EC 3.1.1.45). Catalysed by carboxymethylenebutenolidase: SKP52_07675, SKP52_18515, SKP52_20760.
  2-Chloro-5-methyl-cis-dienelactone <=> 2-Chloro-5-methylmaleylacetate. 2-Chloro-5-methyl-cis-dienelactone + H2O <=> 2-Chloro-5-methylmaleylacetate (R09222, EC 3.1.1.45). Catalysed by carboxymethylenebutenolidase: SKP52_07675, SKP52_18515, SKP52_20760.
  2-Chloro-5-methylmaleylacetate <=> 5-Methylmaleylacetate. 2-Chloro-5-methylmaleylacetate + NADH + H+ <=> 5-Methylmaleylacetate + NAD+ + Hydrochloric acid (R09223, EC 1.3.1.32). Catalysed by maleylacetate reductase: tftE, SKP52_13185.
  5-Methylmaleylacetate <=> 2-Methyl-3-oxoadipate. 5-Methylmaleylacetate + NADH + H+ <=> 2-Methyl-3-oxoadipate + NAD+ (R09224, EC 1.3.1.32). Catalysed by maleylacetate reductase: tftE, SKP52_13185.
  D-erythro-3-Hydroxyaspartate <=> Glyoxylate + Glycine. D-erythro-3-Hydroxyaspartate <=> Glycine + Glyoxylate (R09718, EC 4.1.3.41). Catalysed by 3-hydroxy-D-aspartate aldolase: SKP52_23630.
  Epiandrosterone <=> 5alpha-Androstane-3,17-dione. Epiandrosterone + NAD+ <=> 5alpha-Androstane-3,17-dione + NADH + H+ (R09956, EC 1.1.1.51). Catalysed by 3(or 17)beta-hydroxysteroid dehydrogenase: SKP52_13580.
  Dehydroepiandrosterone <=> 5-Androstene-3,17-dione. Dehydroepiandrosterone + NAD+ <=> 5-Androstene-3,17-dione + NADH + H+ (R09957, EC 1.1.1.51). Catalysed by 3(or 17)beta-hydroxysteroid dehydrogenase: SKP52_13580.
  Methanesulfonic acid <=> Sulfite. Methanesulfonic acid + Reduced FMN + Oxygen <=> FMN + Sulfite + H2O + Formaldehyde (R10206, EC 1.14.14.34, 1.14.14.5). Catalysed by FMN reductase: SKP52_04160.
  3,24-Dioxocholest-4-en-26-oyl-CoA <=> 3-Oxochol-4-en-24-oyl-CoA. 3,24-Dioxocholest-4-en-26-oyl-CoA + CoA <=> 3-Oxochol-4-en-24-oyl-CoA + Propanoyl-CoA (R13467, EC 2.3.1.16). Catalysed by acetyl-CoA acyltransferase: fadA1, fadA2.
  3,22-Dioxochol-4-en-24-oyl-CoA <=> 3-Oxopregnene-20-carboxyl-CoA. 3,22-Dioxochol-4-en-24-oyl-CoA + CoA <=> 3-Oxopregnene-20-carboxyl-CoA + Acetyl-CoA (R13471, EC 2.3.1.16). Catalysed by acetyl-CoA acyltransferase: fadA1, fadA2.
  3-[(3aS,4S,5R,7aS)-5-Hydroxy-7a-methyl-1-oxooctahydro-1H-inden-4-yl]-3-oxopropanoyl-CoA <=> (3aS,4S,5R,7aS)-5-Hydroxy-7a-methyl-1-oxooctahydro-1H-indene-4-carboxyl-CoA + Acetyl-CoA. 3-[(3aS,4S,5R,7aS)-5-Hydroxy-7a-methyl-1-oxooctahydro-1H-inden-4-yl]-3-oxopropanoyl-CoA + CoA <=> (3aS,4S,5R,7aS)-5-Hydroxy-7a-methyl-1-oxooctahydro-1H-indene-4-carboxyl-CoA + Acetyl-CoA (R13479, EC 2.3.1.16). Catalysed by acetyl-CoA acyltransferase: fadA1, fadA2.
  9-Carboxy-6-methyl-3,7-dioxononanoyl-CoA <=> 7-Carboxy-4-methyl-5-oxoheptanoyl-CoA. 9-Carboxy-6-methyl-3,7-dioxononanoyl-CoA + CoA <=> 7-Carboxy-4-methyl-5-oxoheptanoyl-CoA + Acetyl-CoA (R13483, EC 2.3.1.16). Catalysed by acetyl-CoA acyltransferase: fadA1, fadA2.

## Other genes on the map
  amcR (SKP52_08805): alpha-methylacyl-CoA racemase [K01796; EC 5.1.99.4]
  kduI1 (SKP52_01825): 4-deoxy-L-threo-5-hexosulose-uronate ketol-isomerase [K01815; EC 5.3.1.17]
  kduI2 (SKP52_19515): 4-deoxy-L-threo-5-hexosulose-uronate ketol-isomerase [K01815; EC 5.3.1.17]
  SKP52_00895: hypothetical protein [K04755]
  SKP52_11840: ferredoxin [K04755]
  SKP52_13375: ferredoxin, 2Fe-2S [K04755]
  SKP52_24465: ferredoxin, 2Fe-2S [K04755]

The pathway described above: Microbial metabolism in diverse environments - Sphingopyxis fribergensis
KEGG pathway sphk01120

## Modules complete in this genome
  Ectoine biosynthesis, aspartate => ectoine (M00033)
  Pentose phosphate pathway, non-oxidative phase, fructose-6P => ribose-5P (M00007)
  Entner-Doudoroff pathway, glucose-6P => glyceraldehyde-3P + pyruvate (M00008)
  CAM (Crassulacean acid metabolism), dark (M00168)
  CAM (Crassulacean acid metabolism), light (M00169)

## Related pathways
  Glycolysis / Gluconeogenesis; Citrate cycle (TCA cycle); Pentose phosphate pathway; Fructose and mannose metabolism; Ascorbate and aldarate metabolism; Purine metabolism; Glycine, serine and threonine metabolism; Lysine biosynthesis; Lysine degradation; Tyrosine metabolism; Phenylalanine metabolism; Chlorocyclohexane and chlorobenzene degradation; Benzoate degradation; Fluorobenzoate degradation; Phosphonate and phosphinate metabolism; Inositol phosphate metabolism; Pyruvate metabolism; Dioxin degradation; Xylene degradation; Toluene degradation; Chloroalkane and chloroalkene degradation; Naphthalene degradation; Aminobenzoate degradation; Glyoxylate and dicarboxylate metabolism; Nitrotoluene degradation; Styrene degradation; Methane metabolism; Vitamin B6 metabolism; Nicotinate and nicotinamide metabolism; Limonene degradation; Pinene, camphor and geraniol degradation; Nitrogen metabolism; Sulfur metabolism; Caprolactam degradation; Steroid degradation
